One subsystem of eiAC560 (shakyawar/SupplMaterial_PhD), a genome-scale metabolic model of Leishmania major strain Friedlin: 257 reactions and 52 genes.
The model file names no subsystems; reactions are grouped by the subsystem or pathway that their identifiers have in BiGG, VMH, KEGG or MetaCyc, so a group may be only a fragment of its pathway.

reaction | equation | compartment | EC | gene rule | PMID
step_TransgamlinoAcidEC | gamma Linoleic acid [extracellular] ⇌ gamma Linoleic acid [cytoplasm] | several | - | - | -
DTMPtm | dTMP [cytoplasm] ⇌ dTMP [mitochondrion] | several | - | - | -
NADH2-u6cm | Nicotinamide adenine dinucleotide reduced [cytoplasm] + Ubiquinone 6 [mitochondrion] + H [cytoplasm] → Ubiquinol 6 [mitochondrion] + NAD+ [cytoplasm] | several | 1.6.99.3 | ((((LmjF36.5380 and LmjF27.0290) and LmjF18.1480) and LmjF27.0740) and LmjF05.0980) and LmjF17.0270 | -
HINDOALDtm | 5 Hydroxyindoleacetaldehyde [cytoplasm] ⇌ 5 Hydroxyindoleacetaldehyde [mitochondrion] | several | - | - | -
SRTNtn | Serotonin [cytoplasm] ⇌ Serotonin [nucleus] | several | - | - | -
HXDCALter | Hexadecanal [cytoplasm] ⇌ Hexadecanal [endoplasmic Reticulum] | several | - | - | -
THRt6 | L Threonine [extracellular] + H [extracellular] ⇌ L Threonine [cytoplasm] + H [cytoplasm] | several | - | ((LmjF14.0320 or LmjF22.0230) or LmjF11.0520) or LmjF27.0670 | -
PGLYPtm | Phosphatidylglycerophosphate L major [cytoplasm] ⇌ Phosphatidylglycerophosphate L major [mitochondrion] | several | - | - | -
GLCURNtm | D Glucurone [cytoplasm] ⇌ D Glucurone [mitochondrion] | several | - | - | -
2OXOADPtm | 2 Oxoadipate [mitochondrion] ⇌ 2 Oxoadipate [cytoplasm] | several | - | - | -
CDPCHOLtm | CDPcholine [cytoplasm] ⇌ CDPcholine [mitochondrion] | several | - | - | -
PIt6 | Phosphate [extracellular] + H [extracellular] ⇌ Phosphate [cytoplasm] + H [cytoplasm] | several | - | (LmjF10.0030 or LmjF10.1300) or LmjF03.0500 | -
accoatm | Acetyl CoA [mitochondrion] ⇌ Acetyl CoA [cytoplasm] | several | - | - | -
step_ACCOACrmChange | Bicarbonate [mitochondrion] + Acetyl CoA [cytoplasm] + ATP [cytoplasm] → ADP [cytoplasm] + Phosphate [cytoplasm] + H [cytoplasm] + Malonyl CoA [cytoplasm] | several | - | LmjF31.2970 | -
MALCOAtm | Malonyl CoA [cytoplasm] ⇌ Malonyl CoA [mitochondrion] | several | - | - | -
MALCOAter | Malonyl CoA [cytoplasm] ⇌ Malonyl CoA [endoplasmic Reticulum] | several | - | - | -
PItm | Phosphate [cytoplasm] + H [cytoplasm] ⇌ Phosphate [mitochondrion] + H [mitochondrion] | several | - | (LmjF05.0290 or LmjF35.4420) or LmjF35.4430 | -
INSTt | myo Inositol [extracellular] + H [extracellular] ⇌ myo Inositol [cytoplasm] + H [cytoplasm] | several | - | - | -
CYSt6 | L Cysteine [extracellular] + H [extracellular] ⇌ L Cysteine [cytoplasm] + H [cytoplasm] | several | - | ((LmjF14.0320 or LmjF22.0230) or LmjF11.0520) or LmjF27.0670 | -
GLCBt2 | beta D glucose [extracellular] + H [extracellular] → beta D glucose [cytoplasm] + H [cytoplasm] | several | - | ((LmjF36.6300 or LmjF33.0290) or LmjF36.6280) or LmjF36.6290 | -
FRUtg | D Fructose [cytoplasm] ⇌ D Fructose [glycosome] | several | - | - | -
step_TransGalEC | α-D-galactose_C6H12O6 [extracellular] + H [extracellular] → α-D-galactose_C6H12O6 [cytoplasm] + H [cytoplasm] | several | - | - | -
step_TransGalCX | α-D-galactose_C6H12O6 [cytoplasm] ⇌ α-D-galactose_C6H12O6 [peroxisome] | several | - | - | -
step_Galto1p | ATP [peroxisome] + α-D-galactose_C6H12O6 [peroxisome] → ADP [peroxisome] + α-D-galactose 1-phosphate [peroxisome] + H [cytoplasm] | several | - | LmjF35.2740 | -
PA_LMtm | phosphatidate [cytoplasm] ⇌ phosphatidate [mitochondrion] | several | - | - | -
ACt6 | Acetate [extracellular] + H [extracellular] ⇌ Acetate [cytoplasm] + H [cytoplasm] | several | - | - | -
step_TransAcetateCM | Acetate [cytoplasm] ⇌ Acetate [mitochondrion] | several | - | - | -
ACOAter | Acyl CoA [cytoplasm] ⇌ Acyl CoA [endoplasmic Reticulum] | several | - | - | -
GLNTRNAtm | L Glutaminyl tRNA Gln [cytoplasm] ⇌ L Glutaminyl tRNA Gln [mitochondrion] | several | - | - | -
FRDPtg | Farnesyl diphosphate [cytoplasm] ⇌ Farnesyl diphosphate [glycosome] | several | - | - | -
GAPt | Glyceraldehyde 3 phosphate [cytoplasm] ⇌ Glyceraldehyde 3 phosphate [glycosome] | several | - | - | -
RBLtg | D Ribulose [cytoplasm] ⇌ D Ribulose [glycosome] | several | - | - | -
5MTAt | 5 Methylthioadenosine [cytoplasm] ⇌ 5 Methylthioadenosine [extracellular] | several | - | - | -
PPA_1v | Diphosphate [cytoplasm] + H2O [cytoplasm] → 2 Phosphate [cytoplasm] + H [acidocalcisome] | several | 3.6.1.1 | LmjF11.0210 | -
DHNPTtn | 2 Amino 4 hydroxy 6 D erythro 1 2 3 trihydroxypropyl 7 8 dihydropteridine [cytoplasm] ⇌ 2 Amino 4 hydroxy 6 D erythro 1 2 3 trihydroxypropyl 7 8 dihydropteridine [nucleus] | several | - | - | -
3PGt | 3 Phospho D glycerate [glycosome] ⇌ 3 Phospho D glycerate [cytoplasm] | several | - | - | -
MALMtn | Maleamate [cytoplasm] ⇌ Maleamate [nucleus] | several | - | - | -
step_TranssphinganineEC | Sphinganine [extracellular] ⇌ Sphinganine [cytoplasm] | several | - | - | -
step_TranssphinganineCR | Sphinganine [cytoplasm] ⇌ Sphinganine [endoplasmic Reticulum] | several | - | - | -
GDPtm | GDP [cytoplasm] ⇌ GDP [mitochondrion] | several | - | - | -
NCAMt | Nicotinamide [cytoplasm] ⇌ Nicotinamide [extracellular] | several | - | - | -
Xanthine transport in via proton symport | Xanthine [extracellular] + H [extracellular] → Xanthine [cytoplasm] + H [cytoplasm] | several | - | - | -
XANtg | Xanthine [cytoplasm] ⇌ Xanthine [glycosome] | several | - | - | -
BTCOAter | Butanoyl CoA [cytoplasm] ⇌ Butanoyl CoA [endoplasmic Reticulum] | several | - | - | -
AHCYSter | S Adenosyl L homocysteine [cytoplasm] ⇌ S Adenosyl L homocysteine [endoplasmic Reticulum] | several | - | - | -
step_TranspeLMEC | hosphatidylethanolamine [extracellular] ⇌ hosphatidylethanolamine [cytoplasm] | several | - | - | -
PE_LMtm | hosphatidylethanolamine [cytoplasm] ⇌ hosphatidylethanolamine [mitochondrion] | several | - | - | -
DTDPGLCtg | dTDPglucose [cytoplasm] ⇌ dTDPglucose [glycosome] | several | - | - | -
TRNAMETtm | tRNA Met [cytoplasm] ⇌ tRNA Met [mitochondrion] | several | - | - | -
XYLUtg | D Xylulose [cytoplasm] ⇌ D Xylulose [glycosome] | several | - | - | -
UBQtm | Ubiquinone [cytoplasm] ⇌ Ubiquinone [mitochondrion] | several | - | - | -
PPATM | Propionate [cytoplasm] ⇌ Propionate [mitochondrion] | several | - | - | -
ALA_Dt6 | D Alanine [extracellular] + H [extracellular] ⇌ D Alanine [cytoplasm] + H [cytoplasm] | several | - | ((LmjF14.0320 or LmjF22.0230) or LmjF11.0520) or LmjF27.0670 | -
PCtm | Phosphatidylcholine L major [cytoplasm] ⇌ Phosphatidylcholine L major [mitochondrion] | several | - | - | -
URItn | Uridine [cytoplasm] ⇌ Uridine [nucleus] | several | - | - | -
step_TransGDPRC | GDP [endoplasmic Reticulum] ⇌ GDP [cytoplasm] | several | - | - | -
HYDCOAtm | 3 Hydroxyisovaleryl CoA [cytoplasm] ⇌ 3 Hydroxyisovaleryl CoA [mitochondrion] | several | - | - | -
PHEt6 | L Phenylalanine [extracellular] + H [extracellular] ⇌ L Phenylalanine [cytoplasm] + H [cytoplasm] | several | - | ((LmjF14.0320 or LmjF22.0230) or LmjF11.0520) or LmjF27.0670 | -
PALATa | L Phenylalanine [cytoplasm] ⇌ L Phenylalanine [mitochondrion] | several | - | - | -
GLYC3Ptg | sn Glycerol 3 phosphate [cytoplasm] ⇌ sn Glycerol 3 phosphate [glycosome] | several | - | - | -
DCOTCOAter | 7 10 13 16 Docosotetranoyl CoA n 2247 10 13 16CoA [cytoplasm] ⇌ 7 10 13 16 Docosotetranoyl CoA n 2247 10 13 16CoA [endoplasmic Reticulum] | several | - | - | -
VALt6 | L Valine [extracellular] + H [extracellular] ⇌ L Valine [cytoplasm] + H [cytoplasm] | several | - | LmjF35.4410 | -
VT | L Valine [cytoplasm] ⇌ L Valine [mitochondrion] | several | - | - | -
PYDXNt | Pyridoxine [extracellular] ⇌ Pyridoxine [cytoplasm] | several | - | - | -
O2trm | O2 [cytoplasm] ⇌ O2 [mitochondrion] | several | - | - | -
ALPROtm | S Aminomethyldihydrolipoylprotein [cytoplasm] ⇌ S Aminomethyldihydrolipoylprotein [mitochondrion] | several | - | - | -
step_TransethanolamineEC | Ethanolamine [extracellular] ⇌ Ethanolamine [cytoplasm] | several | - | - | -
TAG6Ptg | D Tagatose 6 phosphate [cytoplasm] ⇌ D Tagatose 6 phosphate [glycosome] | several | - | - | -
MEVRtm | R Mevalonate [cytoplasm] ⇌ R Mevalonate [mitochondrion] | several | - | - | -
OCDCEAtm | octadecenoate n C181 [mitochondrion] ⇌ octadecenoate n C181 [cytoplasm] | several | - | - | -
step_TransUtpCX | UTP [cytoplasm] ⇌ UTP [peroxisome] | several | - | - | -
PHACCOAtm | Phenylacetyl CoA [cytoplasm] ⇌ Phenylacetyl CoA [mitochondrion] | several | - | - | -
SQLtg | Squalene [glycosome] ⇌ Squalene [cytoplasm] | several | - | - | -
GLUTCOAtm | Glutaryl CoA [cytoplasm] ⇌ Glutaryl CoA [mitochondrion] | several | - | - | -
CITt6 | Citrate [extracellular] + H [extracellular] ⇌ Citrate [cytoplasm] + H [cytoplasm] | several | - | - | -
step_TransCitMalCM | L Malate [cytoplasm] + Citrate [cytoplasm] ⇌ L Malate [mitochondrion] + Citrate [mitochondrion] | several | - | - | -
step_CitAcetlCoA | Citrate [mitochondrion] + ATP [cytoplasm] + CoA [cytoplasm] → Acetyl CoA [cytoplasm] + ADP [cytoplasm] + Oxaloacetate [cytoplasm] | several | - | LmjF18.0670 or LmjF18.0680 | -
OAtm | Oxaloacetate [cytoplasm] + H [cytoplasm] ⇌ Oxaloacetate [mitochondrion] + H [mitochondrion] | several | - | - | -
OAtg | Oxaloacetate [glycosome] ⇌ Oxaloacetate [cytoplasm] | several | - | - | -
4H2KPMtm | 4 Hydroxy 2 ketopimelate [cytoplasm] ⇌ 4 Hydroxy 2 ketopimelate [mitochondrion] | several | - | - | -
QH2tm | Ubiquinol [cytoplasm] ⇌ Ubiquinol [mitochondrion] | several | - | - | -
RIBtn | D Ribose [cytoplasm] ⇌ D Ribose [nucleus] | several | - | - | -
PERLLAtm | Perillic acid [cytoplasm] ⇌ Perillic acid [mitochondrion] | several | - | - | -
TRNAGLUtm | tRNA Glu [cytoplasm] ⇌ tRNA Glu [mitochondrion] | several | - | - | -
ETHAPtm | Ethanolamine phosphate [cytoplasm] ⇌ Ethanolamine phosphate [mitochondrion] | several | - | - | -
NH4t2 | Ammonium [extracellular] + H [extracellular] → Ammonium [cytoplasm] + H [cytoplasm] | several | - | - | -
PROt6 | L Proline [extracellular] + H [extracellular] ⇌ L Proline [cytoplasm] + H [cytoplasm] | several | - | ((LmjF14.0320 or LmjF22.0230) or LmjF11.0520) or LmjF27.0670 | -
T2M26DCOAtg | trans 2 Methyl 5 isopropylhexa 2 5 dienoyl CoA [cytoplasm] ⇌ trans 2 Methyl 5 isopropylhexa 2 5 dienoyl CoA [glycosome] | several | - | - | -
OROTtg | Orotate [cytoplasm] ⇌ Orotate [glycosome] | several | - | - | -
T2M26DCOAtm | trans 2 Methyl 5 isopropylhexa 2 5 dienoyl CoA [cytoplasm] ⇌ trans 2 Methyl 5 isopropylhexa 2 5 dienoyl CoA [mitochondrion] | several | - | - | -
G3PDcm | sn Glycerol 3 phosphate [cytoplasm] + FAD [mitochondrion] → FADH2 [mitochondrion] + Dihydroxyacetone phosphate [cytoplasm] | several | 1.1.99.5 | LmjF28.0240 or LmjF20.0430 | -
step_TransDHAPCX | Dihydroxyacetone phosphate [cytoplasm] ⇌ Dihydroxyacetone phosphate [peroxisome] | several | - | - | -
D-LACt2 | H [extracellular] + D Lactate [extracellular] ⇌ D Lactate [cytoplasm] + H [cytoplasm] | several | - | - | -
LACDtg | D Lactate [cytoplasm] ⇌ D Lactate [glycosome] | several | - | - | -
GLYALDtm | D Glyceraldehyde [mitochondrion] ⇌ D Glyceraldehyde [cytoplasm] | several | - | - | -
PGtm | phosphatidylglycerol L major [cytoplasm] ⇌ phosphatidylglycerol L major [mitochondrion] | several | - | - | -
GLYCRtm | R Glycerate [cytoplasm] ⇌ R Glycerate [mitochondrion] | several | - | - | -
GLUT | L Glutamate [cytoplasm] ⇌ L Glutamate [mitochondrion] | several | - | - | -
step_TranslinoAcidEC | Linoleic acid [extracellular] ⇌ Linoleic acid [cytoplasm] | several | - | - | -
step_linoAcidTolincoa | ATP [cytoplasm] + CoA [cytoplasm] + Linoleic acid [cytoplasm] ⇌ linoleoyl CoA n C1829 12CoA [cytoplasm] + AMP [cytoplasm] + Diphosphate [cytoplasm] + H [mitochondrion] | several | - | ((((((LmjF13.0420 or LmjF03.0230) or LmjF01.0470) or LmjF01.0490) or LmjF01.0500) or LmjF01.0510) or LmjF01.0520) or LmjF01.0530 | -
LINCOAtm | linoleoyl CoA n C1829 12CoA [cytoplasm] ⇌ linoleoyl CoA n C1829 12CoA [mitochondrion] | several | - | - | -
LINCOAtg | linoleoyl CoA n C1829 12CoA [cytoplasm] ⇌ linoleoyl CoA n C1829 12CoA [glycosome] | several | - | - | -
GTPtm | GTP [cytoplasm] ⇌ GTP [mitochondrion] | several | - | - | -
MIP2Cter | mannose inositol P 2 ceramide [cytoplasm] ⇌ mannose inositol P 2 ceramide [endoplasmic Reticulum] | several | - | - | -
IMZACtm | Imidazole 4 acetate [cytoplasm] ⇌ Imidazole 4 acetate [mitochondrion] | several | - | - | -
1ag3p_LMtm | 1 Acyl sn glycerol 3 phosphate L major [cytoplasm] ⇌ 1 Acyl sn glycerol 3 phosphate L major [mitochondrion] | several | - | - | -
PMTCOAtg | Palmitoyl CoA n C160CoA [cytoplasm] ⇌ Palmitoyl CoA n C160CoA [glycosome] | several | - | - | -
BTCOAtm | Butanoyl CoA [cytoplasm] ⇌ Butanoyl CoA [mitochondrion] | several | - | - | -
5FOTHFtm | 5 Formyltetrahydrofolate [cytoplasm] ⇌ 5 Formyltetrahydrofolate [mitochondrion] | several | - | - | -
HXANtg | Hypoxanthine [cytoplasm] ⇌ Hypoxanthine [glycosome] | several | - | - | -
1ag3p_LMtg | 1 Acyl sn glycerol 3 phosphate L major [cytoplasm] ⇌ 1 Acyl sn glycerol 3 phosphate L major [glycosome] | several | - | - | -
METTRNAtm | L Methionyl tRNA Met [cytoplasm] ⇌ L Methionyl tRNA Met [mitochondrion] | several | - | - | -
PPit | Diphosphate [extracellular] ⇌ Diphosphate [cytoplasm] | several | - | - | -
3ISO3COAtm | 3 Isopropylbut 3 enoyl CoA [cytoplasm] ⇌ 3 Isopropylbut 3 enoyl CoA [mitochondrion] | several | - | - | -
DURItm | Deoxyuridine [cytoplasm] ⇌ Deoxyuridine [mitochondrion] | several | - | - | -
Pyrophosphate energized proton pump | Diphosphate [cytoplasm] + H2O [cytoplasm] → 2 Phosphate [cytoplasm] + H [extracellular] | several | 3.6.1.1 | LmjF31.1220 | -
PHACGLYtm | Phenylacetylglycine [cytoplasm] ⇌ Phenylacetylglycine [mitochondrion] | several | - | - | -
NH4ter | Ammonium [cytoplasm] ⇌ Ammonium [endoplasmic Reticulum] | several | - | - | -
CHSTEROLter | Cholesterol [cytoplasm] ⇌ Cholesterol [endoplasmic Reticulum] | several | - | - | -
ATPSm | Phosphate [mitochondrion] + 3 H [cytoplasm] + ADP [mitochondrion] → H2O [mitochondrion] + ATP [mitochondrion] + 2 H [mitochondrion] | several | 3.6.3.14 | ((((((((((((((LmjF05.0500 and LmjF25.1170) and LmjF21.0740) and LmjF30.3600) and LmjF21.1770) or ((((LmjF05.0500 and LmjF25.1170) and LmjF24.0630) and LmjF30.3600) and LmjF21.1770)) or ((((LmjF05.0500 and LmjF25.1170) and LmjF26.0460) and LmjF30.3600) and LmjF21.1770)) or ((((LmjF05.0500 and LmjF25.1180) and LmjF21.0740) and LmjF30.3600) and LmjF21.1770)) or ((((LmjF05.0500 and LmjF25.1180) and LmjF24.0630) and LmjF30.3600) and LmjF21.1770)) or ((((LmjF05.0500 and LmjF25.1180) and LmjF26.0460) and LmjF30.3600) and LmjF21.1770)) or ((((LmjF05.0510 and LmjF25.1170) and LmjF21.0740) and LmjF30.3600) and LmjF21.1770)) or ((((LmjF05.0510 and LmjF25.1170) and LmjF24.0630) and LmjF30.3600) and LmjF21.1770)) or ((((LmjF05.0510 and LmjF25.1170) and LmjF26.0460) and LmjF30.3600) and LmjF21.1770)) or ((((LmjF05.0510 and LmjF25.1180) and LmjF21.0740) and LmjF30.3600) and LmjF21.1770)) or ((((LmjF05.0510 and LmjF25.1180) and LmjF24.0630) and LmjF30.3600) and LmjF21.1770)) or ((((LmjF05.0510 and LmjF25.1180) and LmjF26.0460) and LmjF30.3600) and LmjF21.1770) | -
ACDCOAter | Arachidonyl CoA C204 CoA [cytoplasm] ⇌ Arachidonyl CoA C204 CoA [endoplasmic Reticulum] | several | - | - | -
PPItg | Diphosphate [cytoplasm] ⇌ Diphosphate [glycosome] | several | - | - | -
FA_1 | alpha linoyl ACP [mitochondrion] ⇌ alpha linoyl ACP [cytoplasm] | several | - | - | -
FA_2 | gamma linoyl ACP [mitochondrion] ⇌ gamma linoyl ACP [cytoplasm] | several | - | - | -
step_TranssphingosineEC | Sphingosine [extracellular] ⇌ Sphingosine [cytoplasm] | several | - | - | -
step_TranssphingosineCR | Sphingosine [cytoplasm] ⇌ Sphingosine [endoplasmic Reticulum] | several | - | - | -
ALA_Lt6 | L Alanine [extracellular] + H [extracellular] ⇌ L Alanine [cytoplasm] + H [cytoplasm] | several | - | ((LmjF14.0320 or LmjF22.0230) or LmjF11.0520) or LmjF27.0670 | -
PPItn | Diphosphate [cytoplasm] ⇌ Diphosphate [nucleus] | several | - | - | -
PSEUTROPtm | Pseudotropine [cytoplasm] ⇌ Pseudotropine [mitochondrion] | several | - | - | -
ACRCOAtm | Acrylyl coa [cytoplasm] ⇌ Acrylyl coa [mitochondrion] | several | - | - | -
DHLPROtm | Dihydrolipolprotein [cytoplasm] ⇌ Dihydrolipolprotein [mitochondrion] | several | - | - | -
GAM6Ptg | D Glucosamine 6 phosphate [cytoplasm] ⇌ D Glucosamine 6 phosphate [glycosome] | several | - | - | -
H2Ot5 | H2O [extracellular] ⇌ H2O [cytoplasm] | several | - | - | -
INStg | Inosine [cytoplasm] ⇌ Inosine [glycosome] | several | - | - | -
TDCOAter | Tetradecanoyl CoA n C140CoA [cytoplasm] ⇌ Tetradecanoyl CoA n C140CoA [endoplasmic Reticulum] | several | - | - | -
GLYCt5 | Glycerol [cytoplasm] ⇌ Glycerol [extracellular] | several | - | - | -
TRNAGLNtm | tRNA Gln [cytoplasm] ⇌ tRNA Gln [mitochondrion] | several | - | - | -
ASPtg | L Aspartate [cytoplasm] ⇌ L Aspartate [glycosome] | several | - | - | -
LT | L Leucine [cytoplasm] ⇌ L Leucine [mitochondrion] | several | - | - | -
GLINCOAtm | gamma Linoyl CoA n C1836 9 12CoA [cytoplasm] ⇌ gamma Linoyl CoA n C1836 9 12CoA [mitochondrion] | several | - | - | -
ASPtm | L Aspartate [cytoplasm] ⇌ L Aspartate [mitochondrion] | several | - | - | -
2H5Htm | 2 Hexaprenyl 3 methyl 5 hydroxy 6 methoxy 1 4 benzoquinone [cytoplasm] ⇌ 2 Hexaprenyl 3 methyl 5 hydroxy 6 methoxy 1 4 benzoquinone [mitochondrion] | several | - | - | -
GLINCOAtg | gamma Linoyl CoA n C1836 9 12CoA [cytoplasm] ⇌ gamma Linoyl CoA n C1836 9 12CoA [glycosome] | several | - | - | -
step_TransProtonCX | Phosphate [cytoplasm] + H [cytoplasm] ⇌ H [peroxisome] + Phosphate [peroxisome] | several | - | - | -
Succoatm | Succinyl CoA [cytoplasm] ⇌ Succinyl CoA [mitochondrion] | several | - | - | -
GLYt6 | Glycine [extracellular] + H [extracellular] ⇌ Glycine [cytoplasm] + H [cytoplasm] | several | - | ((LmjF14.0320 or LmjF22.0230) or LmjF11.0520) or LmjF27.0670 | -
GLYTm | Glycine [cytoplasm] ⇌ Glycine [mitochondrion] | several | - | - | -
OLCOAtg | Oleoyl CoA n C1819CoA [cytoplasm] ⇌ Oleoyl CoA n C1819CoA [glycosome] | several | - | - | -
SERt6 | L Serine [extracellular] + H [extracellular] ⇌ L Serine [cytoplasm] + H [cytoplasm] | several | - | ((LmjF14.0320 or LmjF22.0230) or LmjF11.0520) or LmjF27.0670 | -
SERtm | L Serine [cytoplasm] ⇌ L Serine [mitochondrion] | several | - | - | -
SERter | L Serine [cytoplasm] ⇌ L Serine [endoplasmic Reticulum] | several | - | - | -
FORter | Formate [cytoplasm] ⇌ Formate [endoplasmic Reticulum] | several | - | - | -
PS_LMtm | phosphatidylserine L major [cytoplasm] ⇌ phosphatidylserine L major [mitochondrion] | several | - | - | -
OLCOAtm | Oleoyl CoA n C1819CoA [cytoplasm] ⇌ Oleoyl CoA n C1819CoA [mitochondrion] | several | - | - | -
Uracil transport in via proton symport | Uracil [extracellular] + H [extracellular] → H [cytoplasm] + Uracil [cytoplasm] | several | - | - | -
URAtn | Uracil [cytoplasm] ⇌ Uracil [nucleus] | several | - | - | -
ALINCOAtm | alpha Linoyl CoA n C1839 12 15CoA [cytoplasm] ⇌ alpha Linoyl CoA n C1839 12 15CoA [mitochondrion] | several | - | - | -
ZYMSTter | Zymosterol [cytoplasm] ⇌ Zymosterol [endoplasmic Reticulum] | several | - | - | -
ALINCOAtg | alpha Linoyl CoA n C1839 12 15CoA [cytoplasm] ⇌ alpha Linoyl CoA n C1839 12 15CoA [glycosome] | several | - | - | -
26D5MCOAtm | 2 6 Dimethyl 5 methylene 3 oxo heptanoyl CoA [cytoplasm] ⇌ 2 6 Dimethyl 5 methylene 3 oxo heptanoyl CoA [mitochondrion] | several | - | - | -
Her | H [cytoplasm] ⇌ H [endoplasmic Reticulum] | several | - | - | -
AMETter | S Adenosyl L methionine [cytoplasm] ⇌ S Adenosyl L methionine [endoplasmic Reticulum] | several | - | - | -
CaATPAC | ATP [acidocalcisome] + H2O [acidocalcisome] + Calcium [acidocalcisome] → Calcium [cytoplasm] + ADP [acidocalcisome] + H [acidocalcisome] + Phosphate [acidocalcisome] | several | 3.6.3.8 | LmjF07.0650 and LmjF07.0630 | -
PMTCOAter | Palmitoyl CoA n C160CoA [cytoplasm] ⇌ Palmitoyl CoA n C160CoA [endoplasmic Reticulum] | several | - | - | -
MAN1ptg | D Mannose 1 phosphate [cytoplasm] ⇌ D Mannose 1 phosphate [glycosome] | several | - | - | -
XMPtg | Xanthosine 5 phosphate [cytoplasm] ⇌ Xanthosine 5 phosphate [glycosome] | several | - | - | -
step_TransAcACPCM | Acetyl ACP [cytoplasm] ⇌ Acetyl ACP [mitochondrion] | several | - | - | -
COAter | CoA [endoplasmic Reticulum] ⇌ CoA [cytoplasm] | several | - | - | -
C2M26DCOAtm | cis 2 Methyl 5 isopropylhexa 2 5 dienoyl CoA [cytoplasm] ⇌ cis 2 Methyl 5 isopropylhexa 2 5 dienoyl CoA [mitochondrion] | several | - | - | -
ACYLTROPtm | Acetyltropine [cytoplasm] ⇌ Acetyltropine [mitochondrion] | several | - | - | -
SUCCt6 | Succinate [extracellular] + H [extracellular] ⇌ Succinate [cytoplasm] + H [cytoplasm] | several | - | - | -
SUCCtrm | Succinate [cytoplasm] + H [cytoplasm] ⇌ H [mitochondrion] + Succinate [mitochondrion] | several | - | - | -
SUCCtg | Succinate [cytoplasm] ⇌ Succinate [glycosome] | several | - | - | -
C2M26DCOAtg | cis 2 Methyl 5 isopropylhexa 2 5 dienoyl CoA [cytoplasm] ⇌ cis 2 Methyl 5 isopropylhexa 2 5 dienoyl CoA [glycosome] | several | - | - | -
CHLt6 | Choline [extracellular] + H [extracellular] ⇌ Choline [cytoplasm] + H [cytoplasm] | several | - | - | -
HPHACGLYtm | p Hydroxyphenylacetylglycine [cytoplasm] ⇌ p Hydroxyphenylacetylglycine [mitochondrion] | several | - | - | -
GLUTRNAtm | L Glutamyl tRNA Glu [cytoplasm] ⇌ L Glutamyl tRNA Glu [mitochondrion] | several | - | - | -
ARGt | L Arginine [extracellular] + H [extracellular] ⇌ L Arginine [cytoplasm] + H [cytoplasm] | several | - | ((LmjF14.0320 or LmjF22.0230) or LmjF11.0520) or LmjF27.0670 | -
GALtg | D Galactose [cytoplasm] ⇌ D Galactose [glycosome] | several | - | - | -
ADNtg | Adenosine [cytoplasm] ⇌ Adenosine [glycosome] | several | - | - | -
step_TransGlucNAcEC | N-Acetyl-D-glucosamine_C8H15NO6 [extracellular] + H [extracellular] → N-Acetyl-D-glucosamine_C8H15NO6 [cytoplasm] + H [cytoplasm] | several | - | - | -
step_TransGlucNAcCX | N-Acetyl-D-glucosamine_C8H15NO6 [cytoplasm] → N-Acetyl-D-glucosamine_C8H15NO6 [peroxisome] | several | - | - | -
step_GlucNActo6p | N-Acetyl-D-glucosamine_C8H15NO6 [peroxisome] + ATP [cytoplasm] → N Acetyl D glucosamine 6 phosphate [peroxisome] + ADP [cytoplasm] + H [cytoplasm] | several | - | (LmjF21.0250 or LmjF36.2320) or LmjF21.0240 | -
step_TransGlucNAc6pXC | N Acetyl D glucosamine 6 phosphate [peroxisome] → N Acetyl D glucosamine 6 phosphate [cytoplasm] | several | - | - | -
step_TransH2oCX | H2O [cytoplasm] ⇌ H2O [peroxisome] | several | - | - | -
ASCt2 | L Ascorbate [extracellular] + H [extracellular] → L Ascorbate [cytoplasm] + H [cytoplasm] | several | - | - | -
ASCBtm | L Ascorbate [cytoplasm] ⇌ L Ascorbate [mitochondrion] | several | - | - | -
MTHGXLtm | Methylglyoxal [cytoplasm] ⇌ Methylglyoxal [mitochondrion] | several | - | - | -
step_TransH2oCG | H2O [cytoplasm] ⇌ H2O [Golgi apparatus] | several | - | - | -
step_TransDiPRC | Diphosphate [endoplasmic Reticulum] ⇌ Diphosphate [cytoplasm] | several | - | - | -
PYDXt | Pyridoxal [extracellular] ⇌ Pyridoxal [cytoplasm] | several | - | - | -
GLNtn | L Glutamine [cytoplasm] ⇌ L Glutamine [nucleus] | several | - | - | -
Ru5ptg | D Ribulose 5 phosphate [cytoplasm] ⇌ D Ribulose 5 phosphate [glycosome] | several | - | - | -
UREAtg | Urea [cytoplasm] ⇌ Urea [glycosome] | several | - | - | -
step_TransG6pACX | alpha D Glucose 6 phosphate [cytoplasm] ⇌ alpha D Glucose 6 phosphate [peroxisome] | several | - | - | -
step_TransArabEC | D-arabinose [extracellular] + H [extracellular] → D-arabinose [cytoplasm] + H [cytoplasm] | several | - | - | -
O2tg | O2 [cytoplasm] ⇌ O2 [glycosome] | several | - | - | -
PSACTROPtm | Pseudoacetyltropine [cytoplasm] ⇌ Pseudoacetyltropine [mitochondrion] | several | - | - | -
F6Ptg | D Fructose 6 phosphate [cytoplasm] ⇌ D Fructose 6 phosphate [glycosome] | several | - | - | -
GAL1Ptg | α-D-galactose 1-phosphate [cytoplasm] ⇌ α-D-galactose 1-phosphate [glycosome] | several | - | - | -
NADter | NAD+ [cytoplasm] ⇌ NAD+ [endoplasmic Reticulum] | several | - | - | -
UMPtg | UMP [cytoplasm] ⇌ UMP [glycosome] | several | - | - | -
13DPGt | 3 Phospho D glyceroyl phosphate [cytoplasm] ⇌ 3 Phospho D glyceroyl phosphate [glycosome] | several | - | - | -
AMPter | AMP [cytoplasm] ⇌ AMP [endoplasmic Reticulum] | several | - | - | -
E4Ptg | D Erythrose 4 phosphate [cytoplasm] ⇌ D Erythrose 4 phosphate [glycosome] | several | - | - | -
3HBACOAtm | R 3 Hydroxybutanoyl CoA [cytoplasm] ⇌ R 3 Hydroxybutanoyl CoA [mitochondrion] | several | - | - | -
step_TransstrAcidEC | Stearic acid [extracellular] ⇌ Stearic acid [cytoplasm] | several | - | - | -
step_strAcidTostrcoa | Stearic acid [cytoplasm] + ATP [cytoplasm] + CoA [cytoplasm] ⇌ Stearyl CoA n C180CoA [cytoplasm] + AMP [cytoplasm] + Diphosphate [cytoplasm] + H [mitochondrion] | several | - | ((((((LmjF13.0420 or LmjF03.0230) or LmjF01.0470) or LmjF01.0490) or LmjF01.0500) or LmjF01.0510) or LmjF01.0520) or LmjF01.0530 | -
STRCOAter | Stearyl CoA n C180CoA [cytoplasm] ⇌ Stearyl CoA n C180CoA [endoplasmic Reticulum] | several | - | - | -
STRCOAtm | Stearyl CoA n C180CoA [cytoplasm] ⇌ Stearyl CoA n C180CoA [mitochondrion] | several | - | - | -
STRCOAtg | Stearyl CoA n C180CoA [cytoplasm] ⇌ Stearyl CoA n C180CoA [glycosome] | several | - | - | -
6PGCtg | 6 Phospho D gluconate [cytoplasm] ⇌ 6 Phospho D gluconate [glycosome] | several | - | - | -
ILT | L Isoleucine [mitochondrion] ⇌ L Isoleucine [cytoplasm] | several | - | - | -
hemeAtm | Heme A [cytoplasm] ⇌ Heme A [mitochondrion] | several | - | - | -
TYRt6m | H [cytoplasm] + L Tyrosine [cytoplasm] ⇌ H [mitochondrion] + L Tyrosine [mitochondrion] | several | - | - | -
2H3Mtm | 2 Hexaprenyl 3 methyl 6 methoxy 1 4 benzoquinone [cytoplasm] ⇌ 2 Hexaprenyl 3 methyl 6 methoxy 1 4 benzoquinone [mitochondrion] | several | - | - | -
AHDTtn | 2 Amino 4 hydroxy 6 erythro 1 2 3 trihydroxypropyl dihydropteridine triphosphate [cytoplasm] ⇌ 2 Amino 4 hydroxy 6 erythro 1 2 3 trihydroxypropyl dihydropteridine triphosphate [nucleus] | several | - | - | -
step_TransGlucNEC | D-Glucosamine_C6H13NO5 [extracellular] + H [extracellular] → D-Glucosamine_C6H13NO5 [cytoplasm] + H [cytoplasm] | several | - | - | -
step_TransGlucNCX | D-Glucosamine_C6H13NO5 [cytoplasm] → D-Glucosamine_C6H13NO5 [peroxisome] | several | - | - | -
OXADPCOAtg | 3 Oxoadipyl CoA [cytoplasm] ⇌ 3 Oxoadipyl CoA [glycosome] | several | - | - | -
INSter | Inosine [cytoplasm] ⇌ Inosine [endoplasmic Reticulum] | several | - | - | -
OXADPCOAtm | 3 Oxoadipyl CoA [cytoplasm] ⇌ 3 Oxoadipyl CoA [mitochondrion] | several | - | - | -
Folate transport via proton simport | Folate [extracellular] + H [extracellular] ⇌ Folate [cytoplasm] + H [cytoplasm] | several | - | - | -
HINDOACtm | 5 Hydroxyindoleacetate [cytoplasm] ⇌ 5 Hydroxyindoleacetate [mitochondrion] | several | - | - | -
G6Ptg | beta D Glucose 6 phosphate [cytoplasm] ⇌ beta D Glucose 6 phosphate [glycosome] | several | - | - | -
3OPMCOAtm | 3 Oxopimeloyl CoA [cytoplasm] ⇌ 3 Oxopimeloyl CoA [mitochondrion] | several | - | - | -
TDCOAtg | Tetradecanoyl CoA n C140CoA [cytoplasm] ⇌ Tetradecanoyl CoA n C140CoA [glycosome] | several | - | - | -
TDCOAtm | Tetradecanoyl CoA n C140CoA [cytoplasm] ⇌ Tetradecanoyl CoA n C140CoA [mitochondrion] | several | - | - | -
METt6 | L Methionine [extracellular] + H [extracellular] ⇌ L Methionine [cytoplasm] + H [cytoplasm] | several | - | ((LmjF14.0320 or LmjF22.0230) or LmjF11.0520) or LmjF27.0670 | -
DUTPtm | dUTP [cytoplasm] ⇌ dUTP [mitochondrion] | several | - | - | -
DTDPGALtg | dTDP galactose [cytoplasm] ⇌ dTDP galactose [glycosome] | several | - | - | -
IMZACDtm | Imidazole 4 acetaldehyde [cytoplasm] ⇌ Imidazole 4 acetaldehyde [mitochondrion] | several | - | - | -
GLCRtm | D Glucarate [cytoplasm] ⇌ D Glucarate [mitochondrion] | several | - | - | -
5C2PCOAtg | 5 Carboxy 2 pentenoyl CoA [glycosome] ⇌ 5 Carboxy 2 pentenoyl CoA [cytoplasm] | several | - | - | -
5C2PCOAtm | 5 Carboxy 2 pentenoyl CoA [mitochondrion] ⇌ 5 Carboxy 2 pentenoyl CoA [cytoplasm] | several | - | - | -
NADHter | Nicotinamide adenine dinucleotide reduced [cytoplasm] ⇌ Nicotinamide adenine dinucleotide reduced [endoplasmic Reticulum] | several | - | - | -
MALtg | L Malate [glycosome] ⇌ L Malate [cytoplasm] | several | - | - | -
MALt6 | L Malate [extracellular] + H [extracellular] ⇌ L Malate [cytoplasm] + H [cytoplasm] | several | - | - | -
HMGCOAtg | Hydroxymethylglutaryl CoA [glycosome] ⇌ Hydroxymethylglutaryl CoA [cytoplasm] | several | - | - | -
CH4tn | Methane [cytoplasm] ⇌ Methane [nucleus] | several | - | - | -
CLPNtm | Cardiolipin L major [cytoplasm] ⇌ Cardiolipin L major [mitochondrion] | several | - | - | -
S7Ptg | Sedoheptulose 7 phosphate [cytoplasm] ⇌ Sedoheptulose 7 phosphate [glycosome] | several | - | - | -
4HPHACCOAtm | 4 Hydroxyphenylacetyl CoA [cytoplasm] ⇌ 4 Hydroxyphenylacetyl CoA [mitochondrion] | several | - | - | -
TAGDPtg | D Tagatose 1 6 biphosphate [cytoplasm] ⇌ D Tagatose 1 6 biphosphate [glycosome] | several | - | - | -
MALEtn | Maleate [cytoplasm] ⇌ Maleate [nucleus] | several | - | - | -
GDPMANter | GDP D mannose [cytoplasm] ⇌ GDP D mannose [endoplasmic Reticulum] | several | - | - | -
DUMPtm | dUMP [cytoplasm] ⇌ dUMP [mitochondrion] | several | - | - | -
5mtryptatn | 5 Methoxytryptamine [cytoplasm] ⇌ 5 Methoxytryptamine [nucleus] | several | - | - | -
DSMSTEROLter | desmosterol [cytoplasm] ⇌ desmosterol [endoplasmic Reticulum] | several | - | - | -
PERLLALDtm | Perillyl aldehyde [cytoplasm] ⇌ Perillyl aldehyde [mitochondrion] | several | - | - | -
TROPtm | Tropine [cytoplasm] ⇌ Tropine [mitochondrion] | several | - | - | -
ETHAPter | Ethanolamine phosphate [cytoplasm] ⇌ Ethanolamine phosphate [endoplasmic Reticulum] | several | - | - | -
COAtm | CoA [cytoplasm] ⇌ CoA [mitochondrion] | several | - | - | -
step_TransNicotRC | NADP+ [endoplasmic Reticulum] ⇌ NADP+ [cytoplasm] | several | - | - | -
R5Ptg | alpha D Ribose 5 phosphate [cytoplasm] ⇌ alpha D Ribose 5 phosphate [glycosome] | several | - | - | -
SO4t6 | Sulfate [extracellular] + H [extracellular] ⇌ Sulfate [cytoplasm] + H [cytoplasm] | several | - | LmjF28.1690 | -
Xu5ptg | D Xylulose 5 phosphate [cytoplasm] ⇌ D Xylulose 5 phosphate [glycosome] | several | - | - | -

Genes: LmjF36.5380, LmjF27.0290, LmjF18.1480, LmjF27.0740, LmjF05.0980, LmjF17.0270, LmjF14.0320, LmjF22.0230, LmjF11.0520, LmjF27.0670, LmjF10.0030, LmjF10.1300, LmjF03.0500, LmjF05.0290, LmjF35.4420, LmjF35.4430, LmjF36.6300, LmjF33.0290, LmjF36.6280, LmjF36.6290, LmjF11.0210, LmjF31.2970, LmjF35.4410, LmjF28.0240, LmjF20.0430, LmjF13.0420, LmjF03.0230, LmjF01.0470, LmjF01.0490, LmjF01.0500, LmjF01.0510, LmjF01.0520, LmjF01.0530, LmjF31.1220, LmjF05.0500, LmjF25.1170, LmjF21.0740, LmjF30.3600, LmjF21.1770, LmjF24.0630, LmjF26.0460, LmjF25.1180, LmjF05.0510, LmjF21.0250, LmjF36.2320, LmjF21.0240, LmjF07.0650, LmjF07.0630, LmjF35.2740, LmjF18.0670, LmjF18.0680, LmjF28.1690

Subsystem: Transport